A KEGG organism pathway
Organism: Yersinia pestis Nepal516 (biovar Antiqua) (Prokaryotes > Bacteria > Enterobacteria > Yersinia)
Derived from the reference map by orthology, which does not show that the pathway is active here.

## Reactions
* Chorismate <=> Isochorismate (R01717, EC 5.4.4.2). Catalysed by menaquinone-specific isochorismate synthase: YPN_2123.
* 2,3-Dihydroxybenzoate => Enterochelin. 6 ATP + 3 2,3-Dihydroxybenzoate + 3 L-Serine <=> Enterochelin + 6 AMP + 6 Diphosphate (R07644, EC 6.3.2.14). Catalysed by enterobactin synthetase component D / holo-[acyl-carrier protein] synthase: YPN_2400.

## Other genes on the map
* YPN_3216: siderophore biosysnthesis protein [K12240; EC 6.2.1.69]
* YPN_3214: hypothetical protein [K12241]

Name of this pathway: Biosynthesis of siderophore group nonribosomal peptides - Yersinia pestis Nepal516 (biovar Antiqua)
KEGG pathway ypn01053
Class: Metabolism > Metabolism of terpenoids and polyketides
